L-methionine degradation II in an organism or community that the file does not name
Subsystem of metaCycRxns (SysBioChalmers/RAVEN), a genome-scale metabolic model of an organism or community that the file does not name. It holds 3 reactions.

reaction | equation | compartment | EC | gene rule | PMID
RXN-14301: L-methionine methanethiol-lyase | L-Methionine → 2-Aminobut-2-enoate + MTTL + H+ | several | - | - | -
RXN-15121 | 2-Aminobut-2-enoate → 2-iminiobutanoate | several | - | - | -
RXN-15123 | 2-iminiobutanoate + H+ + H2O → 2-Oxobutyrate + NH3 | several | 3.5.99.10 | - | -